One subsystem of AGORA2 Bordetella hinzii OH87 BAL007II, a genome-scale metabolic model of Bordetella hinzii OH87 BAL007II, version 2.01: 13 reactions and 5 genes.

reaction | equation | compartment | EC | gene rule | PMID
Cobinamide adenyltransferase | ATP + Cobinamide + proton <=> Adenosyl cobinamide + triphosphate(5-) | cytosol | 2.5.1.17 | - | -
Adenosyl cobinamide kinase | Adenosyl cobinamide + ATP => Adenosyl cobinamide phosphate + ADP + proton | cytosol | 2.7.1.156 | - | -
Adenosyl cobinamide phosphate guanyltransferase | Adenosyl cobinamide phosphate + GTP + proton => Adenosine-GDP-cobinamide + Diphosphate | cytosol | 2.7.1.156 | - | -
Adenosylcobalamin 5-phosphate synthase | Adenosine-GDP-cobinamide + N1-(alpha-D-ribosyl)-5,6-dimethylbenzimidazole => Adenosylcobalamin + GMP + proton | cytosol | 3.1.3.73 | - | -
Precorrin-5 C1-methyltransferase, step 1 | cobalt-precorrin 5 + Water => Acetaldehyde + Cobalt-precorrin-5b + proton | cytosol | - | g.240068.CDS.2808 | -
precorrin-8X methylmutase | cobalt-precorrin 8 <=> Cobyrinate | cytosol | 5.4.1.2 | g.240068.CDS.924 | -
Oxygen Independent coproporphyrinogen-III oxidase | 2 S-Adenosyl-L-methionine + Coproporphyrinogen III => 2 Carbon dioxide + 2 5-Deoxyadenosine + 2 L-methionine + Protoporphyrinogen IX | cytosol | 1.3.99.22 | g.240068.CDS.1065 | -
precorrin-8X methylmutase | proton + Precorrin 8 => Hydrogenobyrinate | cytosol | 5.4.1.2 | g.240068.CDS.924 | -
alpha-ribazole 5-phosphate phosphatase | N1-(5-Phospho-alpha-D-ribosyl)-5,6-dimethylbenzimidazole + Water => hydrogenphosphate + N1-(alpha-D-ribosyl)-5,6-dimethylbenzimidazole | cytosol | 3.1.3.- | - | -
S adenosyl L methionine uroporphyrinogen III C methyltransferase | S-Adenosyl-L-methionine + Uroporphyrinogen III <=> S-Adenosyl-L-homocysteine + proton + Precorrin 1 | cytosol | - | g.240068.CDS.3924 or g.240068.CDS.965 | -
S adenosyl L methionine precorrin 1 C methyltransferase | S-Adenosyl-L-methionine + Precorrin 1 <=> S-Adenosyl-L-homocysteine + dihydrosirohydrochlorin | cytosol | - | g.240068.CDS.965 or g.240068.CDS.3924 | -
sirohydrochlorin dehydrogenase (NAD) | dihydrosirohydrochlorin + Nicotinamide adenine dinucleotide => proton + Nicotinamide adenine dinucleotide - reduced + sirohydrochlorin | cytosol | 1.3.1.76, 2.1.1.107 | - | -
sirohydrochlorin ferrochelatase | Fe2+ + sirohydrochlorin => 3 proton + Siroheme | cytosol | 2.1.1.107, 1.3.1.76, 4.99.1.4 | g.240068.CDS.965 | -

Subsystem: Vitamin B12 metabolism